SRR9274719.asm1 (Gibbons-Lab/2021_microbiome_course_data): Murein Recycling
Organism: an organism or community that the file does not name
22 reactions and 9 genes.
The model file names no subsystems; reactions are grouped by the subsystem or pathway that their identifiers have in BiGG, VMH, KEGG or MetaCyc, so a group may be only a fragment of its pathway.

- D-Alanyl-D-alanine + H2O => 2 D-Alanine in the cytosol. D-alanine-D-alanine dipeptidase (EC 3.4.13.22), encoded by k141_34_220.
- L-alanine-L-glutamate + H2O => L-Alanine + L-Glutamate in the cytosol. L-alanyl-gamma-L-glutamate peptidase (EC 3.4.13.18), no gene assigned.
- H2O + Two disacharide linked murein units, tripeptide crosslinked tetrapeptide (A2pm->D-ala) (middle of chain) => Two linked disacharide tetrapeptide and tripeptide murein units (uncrosslinked, middle of chain) in the periplasm. Murein D,D-endopeptidase (murein3px4p) (periplasm), no gene assigned.
- Two linked disacharide tetrapeptide and tripeptide murein units (uncrosslinked, middle of chain) => N-Acetyl-D-glucosamine(anhydrous)N-Acetylmuramyl-tripeptide + N-Acetyl-D-glucosamine(anhydrous)N-Acetylmuramyl-tetrapeptide in the periplasm. Murein lytic transglycosylase (murein4p3p) (periplasm), no gene assigned.
- N-Acetyl-D-glucosamine(anhydrous)N-Acetylmuramyl-tripeptide + H2O => L-alanine-D-glutamate-meso-2,6-diaminoheptanedioate + N-Acetyl-D-glucosamine(anhydrous)N-Acetylmuramic acid in the periplasm. N-Acetyl-D-glucosamine(anhydrous)N-Acetylmuramyl-tripeptide amidase (periplasm), no gene assigned.
- L-alanine-D-glutamate-meso-2,6-diaminoheptanedioate [periplasm] + ATP [cytosol] + H2O [cytosol] => L-alanine-D-glutamate-meso-2,6-diaminoheptanedioate [cytosol] + ADP [cytosol] + H+ [cytosol] + Phosphate [cytosol]. Tripeptide (LalaDgluMdap) transport via ABC system (periplasm), encoded by k141_28_121 or (k141_28_121 and k141_28_152 and k141_38_99) or (k141_28_121 and k141_38_98 and k141_38_99) or (k141_28_152 and k141_28_154 and k141_38_99) or (k141_28_152 and k141_38_101 and k141_38_99).
- L-alanine-D-glutamate-meso-2,6-diaminoheptanedioate + ATP + UDP-N-acetylmuramate => ADP + H+ + Phosphate + UDP-N-acetylmuramoyl-L-alanyl-D-gamma-glutamyl-meso-2,6-diaminopimelate in the cytosol. UDP-N-acetylmuramate:L-alanyl-gamma-D-glutamyl-meso-diaminopimelate ligase, encoded by k141_28_113.
- N-Acetyl-D-glucosamine(anhydrous)N-Acetylmuramic acid [periplasm] + H+ [periplasm] => N-Acetyl-D-glucosamine(anhydrous)N-Acetylmuramic acid [cytosol] + H+ [cytosol]. GlcNAc-anhMurNAc transport in via proton symport (periplasm), no gene assigned.
- N-Acetyl-D-glucosamine(anhydrous)N-Acetylmuramic acid + H2O => N-Acetyl-D-glucosamine + 1,6-anhydrous-N-Acetylmuramate in the cytosol. N-Acetyl-D-glucosamine(anhydrous)N-Acetylmuramyl beta -1,4-N-acetylglucosaminidase, encoded by k141_51_30.
- N-Acetyl-D-glucosamine + ATP => N-Acetyl-D-glucosamine 6-phosphate + ADP + H+ in the cytosol. N-acetylglucosamine kinase (EC 2.7.1.59), no gene assigned.
- 1,6-anhydrous-N-Acetylmuramate + ATP + H2O => N-acetylmuramate 6-phosphate + ADP + H+ in the cytosol. 1,6-anhydrous-N-Acetylmuramate kinase, no gene assigned.
- N-Acetyl-D-glucosamine(anhydrous)N-Acetylmuramyl-tripeptide [periplasm] + H+ [periplasm] => N-Acetyl-D-glucosamine(anhydrous)N-Acetylmuramyl-tripeptide [cytosol] + H+ [cytosol]. GlcNAc-anhMurNAc tripeptide transport in via proton symport (periplasm), no gene assigned.
- N-Acetyl-D-glucosamine(anhydrous)N-Acetylmuramyl-tripeptide + H2O => N-Acetyl-D-glucosamine + 1,6-anhydrous-N-Acetylmuramyl-tripeptide in the cytosol. N-Acetyl-D-glucosamine(anhydrous)N-Acetylmuramyl-tripeptide beta -1,4-N-acetylglucosaminidase, encoded by k141_51_30.
- 1,6-anhydrous-N-Acetylmuramyl-tripeptide + H2O => L-alanine-D-glutamate-meso-2,6-diaminoheptanedioate + 1,6-anhydrous-N-Acetylmuramate in the cytosol. Anhydrous-N-Acetylmuramyl-tripeptide amidase, no gene assigned.
- N-Acetyl-D-glucosamine(anhydrous)N-Acetylmuramyl-tetrapeptide + H2O => L-alanine-D-glutamate-meso-2,6-diaminoheptanedioate-D-alanine + N-Acetyl-D-glucosamine(anhydrous)N-Acetylmuramic acid in the periplasm. N-Acetyl-D-glucosamine(anhydrous)N-Acetylmuramyl-tetrapeptide amidase (periplasm), no gene assigned.
- L-alanine-D-glutamate-meso-2,6-diaminoheptanedioate-D-alanine [periplasm] + ATP [cytosol] + H2O [cytosol] => L-alanine-D-glutamate-meso-2,6-diaminoheptanedioate-D-alanine [cytosol] + ADP [cytosol] + H+ [cytosol] + Phosphate [cytosol]. Tetrapeptide (LalaDgluMdapDala) transport via ABC system (periplasm), encoded by k141_28_121 or (k141_28_121 and k141_28_152 and k141_38_99) or (k141_28_121 and k141_38_98 and k141_38_99) or (k141_28_152 and k141_28_154 and k141_38_99) or (k141_28_152 and k141_38_101 and k141_38_99).
- L-alanine-D-glutamate-meso-2,6-diaminoheptanedioate-D-alanine + ATP + UDP-N-acetylmuramate => ADP + H+ + Phosphate + UDP-N-acetylmuramoyl-L-alanyl-D-gamma-glutamyl-meso-2,6-diaminopimelate-D-alanine in the cytosol. UDP-N-acetylmuramate:L-alanyl-gamma-D-glutamyl-meso-diaminopimelate-D-alanine ligase, encoded by k141_28_113.
- H2O + UDP-N-acetylmuramoyl-L-alanyl-D-gamma-glutamyl-meso-2,6-diaminopimelate-D-alanine => D-Alanine + UDP-N-acetylmuramoyl-L-alanyl-D-gamma-glutamyl-meso-2,6-diaminopimelate in the cytosol. UDP-N-acetylmuramoyl-L-alanyl-D-gamma-glutamyl-meso-2,6-diaminopimelate-D-alanine L,D-carboxypeptidase, no gene assigned.
- N-Acetyl-D-glucosamine(anhydrous)N-Acetylmuramyl-tetrapeptide [periplasm] + H+ [periplasm] => N-Acetyl-D-glucosamine(anhydrous)N-Acetylmuramyl-tetrapeptide [cytosol] + H+ [cytosol]. GlcNAc-anhMurNAc tetrapeptide transport in via proton symport (periplasm), no gene assigned.
- N-Acetyl-D-glucosamine(anhydrous)N-Acetylmuramyl-tetrapeptide + H2O => N-Acetyl-D-glucosamine + 1,6-anhydrous-N-Acetylmuramyl-tetrapeptide in the cytosol. N-Acetyl-D-glucosamine(anhydrous)N-Acetylmuramyl-tetrapeptide beta -1,4-N-acetylglucosaminidase, encoded by k141_51_30.
- 1,6-anhydrous-N-Acetylmuramyl-tetrapeptide + H2O => L-alanine-D-glutamate-meso-2,6-diaminoheptanedioate-D-alanine + 1,6-anhydrous-N-Acetylmuramate in the cytosol. Anhydrous-N-Acetylmuramyl-tetrapeptide amidase, no gene assigned.
- H2O + Two disacharide linked murein units, pentapeptide corsslinked tripeptide (A2pm->A2pm) (middle of chain) => Two linked disacharide pentapeptide and tripeptide murein units (uncrosslinked, middle of chain) in the periplasm. Murein L,D-endopeptidase (murein5px3p) (periplasm), no gene assigned.

Genes: k141_28_121, k141_28_152, k141_38_99, k141_38_98, k141_28_154, k141_38_101, k141_51_30, k141_34_220, k141_28_113